Cardiolipin Biosynthesis CL(a-13:0/a-17:0/a-21:0/i-12:0) (SMP0044367, PW045271)

Organism: Homo sapiens
Category: Disease

Summary:
Cardiolipin (CL) is an important component of the inner mitochondrial membrane where it constitutes about 20% of the total lipid composition. It is essential for the optimal function of numerous enzymes that are involved in mitochondrial energy metabolism. (Wikipedia) Cardiolipin biosynthesis occurs mainly in the mitochondria, but there also exists an alternative synthesis route for CDP-diacylglycerol that takes place in the endoplasmic reticulum. This second route may supplement this pathway. All membrane-localized enzymes are coloured dark green in the image. First, dihydroxyacetone phosphate (or glycerone phosphate) from glycolysis is used by the cytosolic enzyme glycerol-3-phosphate dehydrogenase [NAD(+)] to synthesize sn-glycerol 3-phosphate. Second, the mitochondrial outer membrane enzyme glycerol-3-phosphate acyltransferase esterifies an acyl-group to the sn-1 position of sn-glycerol 3-phosphate to form 1-acyl-sn-glycerol 3-phosphate (lysophosphatidic acid or LPA). Third, the enzyme 1-acyl-sn-glycerol-3-phosphate acyltransferase converts LPA into phosphatidic acid (PA or 1,2-diacyl-sn-glycerol 3-phosphate) by esterifying an acyl-group to the sn-2 position of the glycerol backbone. PA is then transferred to the inner mitochondrial membrane to continue cardiolipin synthesis. Fourth, magnesium-dependent phosphatidate cytidylyltransferase catalyzes the conversion of PA into CDP-diacylglycerol. Fifth, CDP-diacylglycerol--glycerol-3-phosphate 3-phosphatidyltransferase synthesizes phosphatidylglycerophosphate (PGP). Sixth, phosphatidylglycerophosphatase and protein-tyrosine phosphatase dephosphorylates PGP to form phosphatidylglycerol (PG). Last, cardiolipin synthase catalyzes the synthesis of cardiolipin by transferring a phosphatidyl group from a second CDP-diacylglycerol to PG. It requires a divalent metal cation cofactor. Newly synthesized cardiolipins undergo remodeling, a process carried out by the enzyme tafazzin. A mutated tafazzin gene disrupts this post-synthetic remodeling and causes Barth syndrome (BTHS), an X-linked human disease (PMID: 16973164). BTHS patients seem to lack acyl specificity and consequently, many potential cardiolipin species can exist (PMID: 16226238).

Reactions:
1. NADH + Dihydroxyacetone phosphate + Hydrogen Ion => NAD + Glycerol 3-phosphate; catalyst: Glycerol-3-phosphate dehydrogenase [NAD(+)], cytoplasmic (GPD1)
2. Anteisotridecanoyl-CoA + Glycerol 3-phosphate => Coenzyme A + LPA(a-13:0/0:0); catalyst: Glycerol-3-phosphate acyltransferase 1, mitochondrial (GPAM)
3. Anteisoheptadecanoyl-CoA + LPA(a-13:0/0:0) => Coenzyme A + PA(a-13:0/a-17:0); catalyst: 1-acyl-sn-glycerol-3-phosphate acyltransferase epsilon (AGPAT5)
4. Cytidine triphosphate + PA(a-13:0/a-17:0) => CDP-DG(a-13:0/a-17:0) + Pyrophosphate; catalyst: Phosphatidate cytidylyltransferase 2 (CDS2); EC 2.7.7.41
5. CDP-DG(a-13:0/a-17:0) + Glycerol 3-phosphate => Cytidine monophosphate + PGP(a-13:0/a-17:0); catalyst: CDP-diacylglycerol--glycerol-3-phosphate 3-phosphatidyltransferase, mitochondrial (PGS1); EC 2.7.8.5
6. Water + PGP(a-13:0/a-17:0) => PG(a-13:0/a-17:0) + Phosphate; catalyst: Phosphatidylglycerophosphatase and protein-tyrosine phosphatase 1 (PTPMT1)
7. PG(a-13:0/a-17:0) + CDP-DG(a-21:0/i-12:0) => Cytidine monophosphate + CL(a-13:0/a-17:0/a-21:0/i-12:0); catalyst: Cardiolipin synthase (CRLS1)

Linked pathways:
Glycolysis via Dihydroxyacetone phosphate

Proteins:
Phosphatidate cytidylyltransferase 2 (CDS2, O95674); Cardiolipin synthase (CRLS1, Q9UJA2); CDP-diacylglycerol--glycerol-3-phosphate 3-phosphatidyltransferase, mitochondrial (PGS1, Q32NB8); Glycerol-3-phosphate acyltransferase 1, mitochondrial (GPAM, Q9HCL2); Glycerol-3-phosphate dehydrogenase [NAD(+)], cytoplasmic (GPD1, P21695); Phosphatidylglycerophosphatase and protein-tyrosine phosphatase 1 (PTPMT1, Q8WUK0); 1-acyl-sn-glycerol-3-phosphate acyltransferase epsilon (AGPAT5, Q9NUQ2)

Metabolites:
Anteisoheptadecanoyl-CoA; Anteisotridecanoyl-CoA; CDP-DG(a-13:0/a-17:0); CDP-DG(a-21:0/i-12:0); CL(a-13:0/a-17:0/a-21:0/i-12:0); Coenzyme A; Cytidine monophosphate; Cytidine triphosphate; Dihydroxyacetone phosphate; Glycerol 3-phosphate; Hydrogen Ion; LPA(a-13:0/0:0); NAD; NADH; PA(a-13:0/a-17:0); PG(a-13:0/a-17:0); PGP(a-13:0/a-17:0); Phosphate; Pyrophosphate; Water

References:
PMID 16678169, PMID 21173190, PMID 22409430, PMID 18238778, PMID 16460752, PMID 24549054, PMID 7772607, PMID 14702039, PMID 17974005